trehalose biosynthesis II in an organism or community that the file does not name
Subsystem of 382_genome (pavan-kumar-s/community_modelling), a genome-scale metabolic model of an organism or community that the file does not name. It holds 6 reactions and 1 gene.

reaction | equation | compartment | EC | gene rule | PMID
rxn02004_c0: Trehalose-6-phosphate phosphohydrolase | H2O + Trehalose 6-phosphate => Phosphate + TRHL | cytosol | 3.1.3.12 | NODE_1_459687_458890 | -
rxn26560_c0: 6-O-mycolyl-trehalose-6-phosphatase | H2O + 6-O-mycolyl-trehalose-6-phosphate-c0 => Phosphate + alpha,alpha'-Trehalose 6-mycolate | cytosol | 3.1.3.12 | NODE_1_459687_458890 | -
rxn26561_c0: 6-O-cis-methoxy-mycolyl-trehalose-6-phosphatase | H2O + 6-O-cis-methoxy-mycolyl-trehalose 6-phosphate => Phosphate + trehalose-cis-methoxy-mono-mycolate | cytosol | 3.1.3.12 | NODE_1_459687_458890 | -
rxn26562_c0: 6-O-trans-methoxy-mycolyl-trehalose-6-phosphatase | H2O + 6-O-trans-methoxy-mycolyl-trehalose 6-phosphate => Phosphate + trehalose-trans-methoxy-mono-mycolate | cytosol | 3.1.3.12 | NODE_1_459687_458890 | -
rxn26563_c0: 6-O-cis-keto-mycolyl-trehalose-6-phosphatase | H2O + 6-O-cis-keto-mycolyl-trehalose 6-phosphate => Phosphate + trehalose-cis-keto-mono-mycolate | cytosol | 3.1.3.12 | NODE_1_459687_458890 | -
rxn26564_c0: 6-O-trans-keto-mycolyl-trehalose-6-phosphatase | H2O + 6-O-trans-keto-mycolyl-trehalose 6-phosphate => Phosphate + trehalose-trans-keto-mono-mycolate | cytosol | 3.1.3.12 | NODE_1_459687_458890 | -